One subsystem of 946_or_mb1_mdr_rdr_dp_mb2_lib_bz_fix (JorgeAEP/JorgeEspejel_MasterThesis), a genome-scale metabolic model of an organism or community that the file does not name: 8 reactions and 5 genes.
The model file names no subsystems; reactions are grouped by the subsystem or pathway that their identifiers have in BiGG, VMH, KEGG or MetaCyc, so a group may be only a fragment of its pathway.

reaction | equation | compartment | EC | gene rule | PMID
NCAIR synthetase and NCAIR mutase | 5-amino-1-(5-phospho-D-ribosyl)imidazole + ATP + Bicarbonate => 5-amino-1-(5-phospho-D-ribosyl)imidazole-4-carboxylate + ADP + H+ + Phosphate | cytosol | - | DJGOON_01582 | -
CMP deaminase | CMP + H2O + H+ => Ammonium + UMP | cytosol | 3.5.4.12 | DJGOON_06357 | -
CTP synthase  NH3 | ATP + Ammonium + UTP => ADP + CTP + 2 H+ + Phosphate | cytosol | 6.3.4.2 | DJGOON_05237 | -
ATP deoxyguanosine 5'-phosphotransferase | ATP + Deoxyguanosine => ADP + DGMP + H+ | cytosol | - | - | -
Deoxyribokinase | ATP + Deoxyribose => 2-Deoxy-D-ribose 5-phosphate + ADP + H+ | cytosol | - | - | -
Deoxyuridine kinase (ATP:Deoxyuridine) | ATP + Deoxyuridine => ADP + DUMP + H+ | cytosol | - | - | -
5-Methylcytosine aminohydrolase | 5-Methylcytosine + H2O + H+ => Ammonium + Thymine | cytosol | 3.5.4.1 | DJGOON_04374 or DJGOON_04502 | -
Purine-nucleoside phosphorylase (Deoxyinosine) | Deoxyinosine + Phosphate <=> 2-Deoxy-D-ribose 1-phosphate + Hypoxanthine | cytosol | - | - | -

Genes: DJGOON_01582, DJGOON_06357, DJGOON_05237, DJGOON_04374, DJGOON_04502

Subsystem: Nucleotide Metabolism